Organism: Rattus norvegicus
Category: Metabolic
Propagated by homology from PW025662

Reactions among these elements:
1. Dihydroxyacetone phosphate + NADH => Glycerol 3-phosphate + NAD; catalyst: Glycerol-3-phosphate dehydrogenase [NAD(+)], cytoplasmic
2. Arachidonyl-CoA + Glycerol 3-phosphate => Coenzyme A + LysoPA(20:4(5Z,8Z,11Z,14Z)/0:0); catalyst: Glycerol-3-phosphate acyltransferase (Gpat2)
3. LysoPA(20:4(5Z,8Z,11Z,14Z)/0:0) + Myristoleoyl-CoA => Coenzyme A + PA(20:4(5Z,8Z,11Z,14Z)/14:1(9Z)); catalyst: 1-Acyl-sn-glycerol-3-phosphate acyltransferase
4. PA(20:4(5Z,8Z,11Z,14Z)/14:1(9Z)) + Water => DG(20:4(5Z,8Z,11Z,14Z)/14:1(9Z)/0:0) + Phosphate; catalyst: Phosphatidate phosphatase
5. DG(20:4(5Z,8Z,11Z,14Z)/14:1(9Z)/0:0) + Arachidonyl-CoA => TG(20:4(5Z,8Z,11Z,14Z)/14:1(9Z)/20:4(5Z,8Z,11Z,14Z)) + Coenzyme A; catalyst: Diacylglycerol O-acyltransferase

Proteins:
Glycerol-3-phosphate dehydrogenase [NAD(+)], cytoplasmic (Gpd1, Q5I0F4)

Metabolites:
Arachidonyl-CoA; Coenzyme A; DG(20:4(5Z,8Z,11Z,14Z)/14:1(9Z)/0:0); Dihydroxyacetone phosphate; Glycerol 3-phosphate; Hydrogen Ion; LysoPA(20:4(5Z,8Z,11Z,14Z)/0:0); Myristoleoyl-CoA; NAD; NADH; PA(20:4(5Z,8Z,11Z,14Z)/14:1(9Z)); Phosphate; TG(20:4(5Z,8Z,11Z,14Z)/14:1(9Z)/20:4(5Z,8Z,11Z,14Z)); Water

Description:
A triglyceride (TG, triacylglycerol, TAG, or triacylglyceride) is an ester derived from glycerol and three fatty acids. Triglycerides are the main constituents of body fat in humans and other animals, as well as vegetable fat. They are also present in the blood to enable the bidirectional transference of adipose fat and blood glucose from the liver, and are a major component of human skin oils. (Wikipedia) De novo biosynthesis of triglycerides is also known as the phosphatidic acid pathway, and it is mainly associated with the liver and adipose tissue. All membrane-localized enzymes are coloured dark green in the image. First, dihydroxyacetone phosphate (or glycerone phosphate) from glycolysis is used by the cytosolic enzyme glycerol-3-phosphate dehydrogenase [NAD(+)] to synthesize sn-glycerol 3-phosphate. Second, the mitochondrial outer membrane enzyme glycerol-3-phosphate acyltransferase esterifies an acyl-group to the sn-1 position of sn-glycerol 3-phosphate to form 1-acyl-sn-glycerol 3-phosphate (lysophosphatidic acid or LPA). The next three steps are localized to the endoplasmic reticulum membrane. The enzyme 1-acyl-sn-glycerol-3-phosphate acyltransferase converts LPA into phosphatidic acid (1,2-diacyl-sn-glycerol 3-phosphate) by esterifying an acyl-group to the sn-2 position of the glycerol backbone. Next, magnesium-dependent phosphatidate phosphatase catalyzes the conversion of phosphatidic acid into diacylglycerol. Last, the enzyme diacylglycerol O-acyltransferase synthesizes triacylglycerol from diacylglycerol and a fatty acyl-CoA.

Pathway: De Novo Triacylglycerol Biosynthesis TG(20:4(5Z,8Z,11Z,14Z)/14:1(9Z)/20:4(5Z,8Z,11Z,14Z)) (PW175043)